AGORA2 Streptococcus pneumoniae SPAR55: Terpenoid backbone biosynthesis
Organism: Streptococcus pneumoniae SPAR55
10 reactions and 1 gene.

1. 1-deoxy-D-xylulose 5-phosphate synthase (DXPS), EC 4.1.3.37
   Glyceraldehyde 3-phosphate + H+ + Pyruvate => CO2 + 1-deoxy-D-xylulose 5-phosphate  (cytosol)

2. 1-deoxy-D-xylulose reductoisomerase (DXPRIi), EC 1.1.1.267
   1-deoxy-D-xylulose 5-phosphate + H+ + NADPH => 2-C-methyl-D-erythritol 4-phosphate + NADP+  (cytosol)

3. 2-C-methyl-D-erythritol 4-phosphate cytidylyltransferase (MEPCT), EC 2.7.7.60
   2-C-methyl-D-erythritol 4-phosphate + CTP + H+ => 4-(cytidine 5-diphospho)-2-C-methyl-D-erythritol + Diphosphate  (cytosol)
   Genes: SPAR55_RS08790

4. 4-(cytidine 5-diphospho)-2-C-methyl-D-erythritol kinase (CDPMEK), EC 2.7.1.148
   4-(cytidine 5-diphospho)-2-C-methyl-D-erythritol + ATP => 2-phospho-4-(cytidine 5-diphospho)-2-C-methyl-D-erythritol + ADP + H+  (cytosol)

5. 2-C-methyl-D-erythritol 2,4-cyclodiphosphate synthase (MECDPS), EC 4.6.1.12
   2-phospho-4-(cytidine 5-diphospho)-2-C-methyl-D-erythritol => 2-C-methyl-D-erythritol 2,4-cyclodiphosphate + CMP  (cytosol)

6. 2C-methyl-D-erythritol 2,4 cyclodiphosphate dehydratase (MECDPDH2), EC 1.17.7.1
   2-C-methyl-D-erythritol 2,4-cyclodiphosphate + NADH => 1-hydroxy-2-methyl-2-(E)-butenyl 4-diphosphate + H2O + NAD+  (cytosol)

7. 1-hydroxy-2-methyl-2-(E)-butenyl 4-diphosphate reductase (dmpp) (DMPPS), EC 1.17.1.2
   1-hydroxy-2-methyl-2-(E)-butenyl 4-diphosphate + H+ + NADH => Dimethylallyl diphosphate + H2O + NAD+  (cytosol)

8. Hexaprenyl-pyrophosphate-synthase (IPFPHS), EC 2.5.1.83
   Farnesyl diphosphate + 3 Isopentenyl diphosphate => all-trans-Hexaprenyl diphosphate + 3 Diphosphate  (cytosol)

9. trans-hexaprenyltranstransferase (HEXTT), EC 2.5.1.30
   all-trans-Hexaprenyl diphosphate + Isopentenyl diphosphate => all-trans-Heptaprenyl diphosphate + Diphosphate  (cytosol)

10. all-trans-Heptaprenyltransferase (HETT), EC 2.5.1.90
   all-trans-Heptaprenyl diphosphate + Isopentenyl diphosphate => all-trans-Octaprenyl diphosphate + Diphosphate  (cytosol)